Results_151006_Aerobic_0.25_iMM904_NADcorrected_1127_FTHFLm_Rintala_Aerobic (tlawrence3/Tasmanian-Devil): Fatty acid activation
Organism: Saccharomyces cerevisiae S288C
4 reactions and 3 genes.
The model file names no subsystems; reactions are grouped by the subsystem or pathway that their identifiers have in BiGG, VMH, KEGG or MetaCyc, so a group may be only a fragment of its pathway.

1. Fatty acid  CoA ligase  hexadecanoate, EC 6.2.1.3
   ATP + Coenzyme_A + Hexadecanoate n C160 ⇌ AMP + Palmitoyl CoA n C160CoA + Diphosphate  (cytosol)
   Genes: FAA1 or FAA3 or FAA4

2. Fatty acid  CoA ligase  hexadecenoate
   ATP + Coenzyme_A + Hexadecenoate n C161 ⇌ AMP + Hexadecenoyl CoA n C161CoA + Diphosphate  (cytosol)
   Genes: FAA1 or FAA3 or FAA4

3. Fatty acid  CoA ligase  octadecanoate, EC 6.2.1.3
   ATP + Coenzyme_A + octadecanoate n C180 ⇌ AMP + Diphosphate + Stearoyl CoA n C180CoA  (cytosol)
   Genes: FAA1 or FAA3 or FAA4

4. Fatty acid  CoA ligase  octadecenoate
   ATP + Coenzyme_A + octadecenoate n C181 ⇌ AMP + Octadecenoyl CoA n C181CoA + Diphosphate  (cytosol)
   Genes: FAA1 or FAA3 or FAA4